A KEGG organism pathway
Organism: Meleagris gallopavo (turkey) (Eukaryotes > Animals > Birds > Galliformes) (part 6 of 14)
Projected from a reference pathway through KEGG orthologs, so not all of it need apply to this organism.

## Reaction sequence 90 (genes listed for only part of it)
(8) Hydroxypyruvate <=> D-Glycerate. D-Glycerate + NAD+ <=> Hydroxypyruvate + NADH + H+ (R01388, EC 1.1.1.81). Catalysed by glyoxylate/hydroxypyruvate reductase: GRHPR (100549242). Alternatively: D-Glycerate + NADP+ <=> Hydroxypyruvate + NADPH + H+ (R01392, EC 1.1.1.79, 1.1.1.81). Catalysed by glyoxylate/hydroxypyruvate reductase: GRHPR.
(9) D-Glycerate <=> 3-Phospho-D-glycerate. Reaction R01514. No gene is listed for this step.
(10) From the product of step 7: Glycine <=> Ammonia. Reaction R01221 (GLDC, DLD, AMT, GCSH), as in step 4 of reaction sequence 50.

## Reaction sequence 91 (genes listed for only part of it)
(1) GTP <=> Formamidopyrimidine nucleoside triphosphate. Reaction R00428 (GCH1), as in step 1 of reaction sequence 29.
(2) Formamidopyrimidine nucleoside triphosphate <=> 2,5-Diaminopyrimidine nucleoside triphosphate. Reaction R05046 (GCH1), as in step 2 of reaction sequence 29.
(3) 2,5-Diaminopyrimidine nucleoside triphosphate <=> 2,5-Diamino-6-(5'-triphosphoryl-3',4'-trihydroxy-2'-oxopentyl)-amino-4-oxopyrimidine. Reaction R05048 (GCH1), as in step 3 of reaction sequence 29.
(4) 2,5-Diamino-6-(5'-triphosphoryl-3',4'-trihydroxy-2'-oxopentyl)-amino-4-oxopyrimidine <=> 7,8-Dihydroneopterin 3'-triphosphate. Reaction R04639 (GCH1), as in step 4 of reaction sequence 29.
(5) 7,8-Dihydroneopterin 3'-triphosphate <=> Dihydroneopterin phosphate. Reaction R04638. No gene is listed for this step.
(6) Dihydroneopterin phosphate <=> 7,8-Dihydroneopterin. Reaction R04621. No gene is listed for this step.
Alternative to steps 5-6: 7,8-Dihydroneopterin 3'-triphosphate <=> 7,8-Dihydroneopterin. 7,8-Dihydroneopterin 3'-triphosphate + 3 H2O <=> 7,8-Dihydroneopterin + 3 Orthophosphate (R04620, EC 3.1.3.1). Catalysed by alkaline phosphatase: 100540703, 100540856, ALPL (100549541).
(7) 7,8-Dihydroneopterin <=> 6-(Hydroxymethyl)-7,8-dihydropterin. Reaction R03504. No gene is listed for this step.
(8) 6-(Hydroxymethyl)-7,8-dihydropterin <=> 6-Hydroxymethyl-7,8-dihydropterin diphosphate. Reaction R03503. No gene is listed for this step.
(9) From the product of step 7: 6-(Hydroxymethyl)-7,8-dihydropterin <=> Dihydropteroate. Reaction R03066. No gene is listed for this step.
(10) From the product of step 8: 6-Hydroxymethyl-7,8-dihydropterin diphosphate <=> Dihydropteroate. Reaction R03067. No gene is listed for this step.
(11) Dihydropteroate <=> Dihydrofolate. ATP + Dihydropteroate + L-Glutamate <=> ADP + Orthophosphate + Dihydrofolate (R02237, EC 6.3.2.17). Catalysed by folylpolyglutamate synthase: FPGS (104913714).
(12) Dihydrofolate <=> Tetrahydrofolate. Tetrahydrofolate + NAD+ <=> Dihydrofolate + NADH + H+ (R00936, EC 1.5.1.3). Catalysed by dihydrofolate reductase: DHFR (100540725). Alternatively: Tetrahydrofolate + NADP+ <=> Dihydrofolate + NADPH + H+ (R00939, EC 1.5.1.3). Catalysed by dihydrofolate reductase: DHFR.

## Reaction sequence 92 (genes listed for only part of it)
(1) L-Methionine <=> S-Adenosyl-L-methionine. Reaction R00177 (MAT2B, LOC100542503, MAT1A, MAT2A), as in step 1 of reaction sequence 44.
(2) S-Adenosyl-L-methionine <=> S-Adenosylmethioninamine. S-Adenosyl-L-methionine + H+ <=> S-Adenosylmethioninamine + CO2 (R00178, EC 4.1.1.50). Catalysed by S-adenosylmethionine decarboxylase: AMD1 (100542986).
(3) S-Adenosylmethioninamine <=> 5'-Methylthioadenosine. S-Adenosylmethioninamine + Putrescine <=> 5'-Methylthioadenosine + Spermidine (R01920, EC 2.5.1.16). Catalysed by spermidine synthase: SRM (100547344).
(4) 5'-Methylthioadenosine <=> 5-Methylthio-D-ribose. Reaction R01401. No gene is listed for this step.
(5) 5-Methylthio-D-ribose <=> S-Methyl-5-thio-D-ribose 1-phosphate. Reaction R04143. No gene is listed for this step.
Alternative to steps 4-5: 5'-Methylthioadenosine <=> S-Methyl-5-thio-D-ribose 1-phosphate. 5'-Methylthioadenosine + Orthophosphate <=> Adenine + S-Methyl-5-thio-D-ribose 1-phosphate (R01402, EC 2.4.2.28). Catalysed by 5'-methylthioadenosine phosphorylase: MTAP (100547241), MTAP (104915359); purine-nucleoside/S-methyl-5'-thioadenosine phosphorylase / adenosine deaminase: LACC1.
(6) S-Methyl-5-thio-D-ribose 1-phosphate <=> S-Methyl-5-thio-D-ribulose 1-phosphate. Reaction R04420. No gene is listed for this step.
(7) S-Methyl-5-thio-D-ribulose 1-phosphate <=> 2,3-Diketo-5-methylthiopentyl-1-phosphate. S-Methyl-5-thio-D-ribulose 1-phosphate <=> 2,3-Diketo-5-methylthiopentyl-1-phosphate + H2O (R07392, EC 4.2.1.109). Catalysed by methylthioribulose-1-phosphate dehydratase: APIP (100543872).
(8) 2,3-Diketo-5-methylthiopentyl-1-phosphate <=> 2-Hydroxy-3-keto-5-methylthiopentenyl-1-phosphate. Reaction R07393. No gene is listed for this step.
(9) 2-Hydroxy-3-keto-5-methylthiopentenyl-1-phosphate <=> 1,2-Dihydroxy-5-(methylthio)pent-1-en-3-one. Reaction R07394. No gene is listed for this step.
Alternative to steps 8-9: 2,3-Diketo-5-methylthiopentyl-1-phosphate <=> 1,2-Dihydroxy-5-(methylthio)pent-1-en-3-one. 2,3-Diketo-5-methylthiopentyl-1-phosphate + H2O <=> 1,2-Dihydroxy-5-(methylthio)pent-1-en-3-one + Orthophosphate (R07395, EC 3.1.3.77). Catalysed by enolase-phosphatase E1: ENOPH1 (100544131).
(10) 1,2-Dihydroxy-5-(methylthio)pent-1-en-3-one <=> 4-Methylthio-2-oxobutanoic acid. 1,2-Dihydroxy-5-(methylthio)pent-1-en-3-one + Oxygen <=> 4-Methylthio-2-oxobutanoic acid + Formate (R07364, EC 1.13.11.54). Catalysed by 1,2-dihydroxy-3-keto-5-methylthiopentene dioxygenase: ADI1 (100547720).
(11) 4-Methylthio-2-oxobutanoic acid <=> L-Methionine. 4-Methylthio-2-oxobutanoic acid + L-Glutamate <=> L-Methionine + 2-Oxoglutarate (R07396, EC 2.6.1.5). Catalysed by tyrosine aminotransferase: TAT.

## Reaction sequence 93 (genes listed for only part of it)
(1) L-Glutamate <=> L-Glutamyl-tRNA(Glu). tRNA(Glu) + L-Glutamate + ATP <=> L-Glutamyl-tRNA(Glu) + Diphosphate + AMP (R05578, EC 6.1.1.17). Catalysed by glutamyl-tRNA synthetase: EARS2 (100540187); bifunctional glutamyl/prolyl-tRNA synthetase: EPRS1 (100545255).
(2) L-Glutamyl-tRNA(Glu) <=> (S)-4-Amino-5-oxopentanoate. Reaction R04109. No gene is listed for this step.
(3) (S)-4-Amino-5-oxopentanoate <=> 5-Aminolevulinate. Reaction R02272. No gene is listed for this step.
(4) 5-Aminolevulinate <=> Porphobilinogen. 2 5-Aminolevulinate <=> Porphobilinogen + 2 H2O (R00036, EC 4.2.1.24). Catalysed by porphobilinogen synthase: ALAD (100549846).
(5) Porphobilinogen <=> Hydroxymethylbilane. 4 Porphobilinogen + H2O <=> Hydroxymethylbilane + 4 Ammonia (R00084, EC 2.5.1.61). Catalysed by hydroxymethylbilane synthase: HMBS (100541937).
(6) Hydroxymethylbilane <=> Uroporphyrinogen III. Hydroxymethylbilane <=> Uroporphyrinogen III + H2O (R03165, EC 4.2.1.75). Catalysed by uroporphyrinogen-III synthase: UROS (100545064).
(7) Uroporphyrinogen III <=> Coproporphyrinogen III. Uroporphyrinogen III <=> Coproporphyrinogen III + 4 CO2 (R03197, EC 4.1.1.37). Catalysed by uroporphyrinogen decarboxylase: UROD (100546605).
(8) Coproporphyrinogen III <=> Protoporphyrinogen IX. Coproporphyrinogen III + Oxygen <=> Protoporphyrinogen IX + 2 CO2 + 2 H2O (R03220, EC 1.3.3.3). Catalysed by coproporphyrinogen III oxidase: CPOX (100541589).
(9) Protoporphyrinogen IX <=> Protoporphyrin. Reaction R03222 or R09489 or R12605. No gene is listed for this step.
(10) Protoporphyrin <=> Heme. Protoporphyrin + Fe2+ <=> Heme + 2 H+ (R00310, EC 4.98.1.1). Catalysed by protoporphyrin/coproporphyrin ferrochelatase: FECH (100548408).

## Reaction sequence 94
(1) L-Glutamine <=> Carbamoyl phosphate. 2 ATP + L-Glutamine + HCO3- + H2O <=> 2 ADP + Orthophosphate + L-Glutamate + Carbamoyl phosphate (R00575, EC 6.3.5.5). Catalysed by carbamoyl-phosphate synthase / aspartate carbamoyltransferase / dihydroorotase: CAD (100547622).
(2) Carbamoyl phosphate <=> N-Carbamoyl-L-aspartate. Carbamoyl phosphate + L-Aspartate <=> Orthophosphate + N-Carbamoyl-L-aspartate (R01397, EC 2.1.3.2). Catalysed by carbamoyl-phosphate synthase / aspartate carbamoyltransferase / dihydroorotase: CAD.
(3) N-Carbamoyl-L-aspartate <=> (S)-Dihydroorotate. (S)-Dihydroorotate + H2O <=> N-Carbamoyl-L-aspartate (R01993, EC 3.5.2.3). Catalysed by carbamoyl-phosphate synthase / aspartate carbamoyltransferase / dihydroorotase: CAD.
(4) (S)-Dihydroorotate <=> Orotate. (S)-Dihydroorotate + Quinone <=> Orotate + Hydroquinone (R01868, EC 1.3.5.2). Catalysed by dihydroorotate dehydrogenase: DHODH (100550046).
(5) Orotate + 5-Phospho-alpha-D-ribose 1-diphosphate <=> Orotidine 5'-phosphate. Orotidine 5'-phosphate + Diphosphate <=> Orotate + 5-Phospho-alpha-D-ribose 1-diphosphate (R01870, EC 2.4.2.10). Catalysed by uridine monophosphate synthetase: UMPS (100549216).
(6) Orotidine 5'-phosphate <=> UMP. Orotidine 5'-phosphate <=> UMP + CO2 (R00965, EC 4.1.1.23). Catalysed by uridine monophosphate synthetase: UMPS.

## Reaction sequence 95 (genes listed for only part of it)
(1) Propanoyl-CoA <=> Propenoyl-CoA. Electron-transferring flavoprotein + Propanoyl-CoA <=> Reduced electron-transferring flavoprotein + Propenoyl-CoA (R04432, EC 1.3.8.1). Catalysed by butyryl-CoA dehydrogenase: ACADS. Alternatively: Propanoyl-CoA + Oxygen <=> Propenoyl-CoA + Hydrogen peroxide (R12356, EC 1.3.3.6). Catalysed by acyl-CoA oxidase: ACOX3, ACOX1.
(2) Propenoyl-CoA <=> 3-Hydroxypropionyl-CoA. 3-Hydroxypropionyl-CoA <=> Propenoyl-CoA + H2O (R03045, EC 4.2.1.17). Catalysed by enoyl-CoA hydratase: ECHS1; enoyl-CoA hydratase / 3-hydroxyacyl-CoA dehydrogenase / 3,2-trans-enoyl-CoA isomerase: EHHADH; enoyl-CoA hydratase / long-chain 3-hydroxyacyl-CoA dehydrogenase: HADHA.
(3) 3-Hydroxypropionyl-CoA <=> 3-Hydroxypropanoate. 3-Hydroxypropanoate + CoA <=> 3-Hydroxypropionyl-CoA + H2O (R03158, EC 3.1.2.4). Catalysed by 3-hydroxyisobutyryl-CoA hydrolase: HIBCH (100544087).
(4) 3-Hydroxypropanoate <=> 3-Oxopropanoate. Reaction R01608. No gene is listed for this step.
(5) 3-Oxopropanoate <=> Acetyl-CoA. 3-Oxopropanoate + CoA + NAD+ <=> Acetyl-CoA + CO2 + NADH + H+ (R00705, EC 1.2.1.18, 1.2.1.27). Catalysed by malonate-semialdehyde dehydrogenase (acetylating) / methylmalonate-semialdehyde dehydrogenase: ALDH6A1 (100541149). Alternatively: 3-Oxopropanoate + CoA + NADP+ <=> Acetyl-CoA + CO2 + NADPH + H+ (R00706, EC 1.2.1.18). Catalysed by malonate-semialdehyde dehydrogenase (acetylating) / methylmalonate-semialdehyde dehydrogenase: ALDH6A1.

## Reaction sequence 96 (genes listed for only part of it)
(1) Pregnenolone <=> 17alpha-Hydroxypregnenolone. Reaction R03783 (CYP17A1), as in step 1 of reaction sequence 26.
(2) 17alpha-Hydroxypregnenolone <=> 17alpha-Hydroxyprogesterone. 17alpha-Hydroxypregnenolone + NAD+ <=> 17alpha-Hydroxyprogesterone + NADH + H+ (R03327, EC 1.1.1.145, 5.3.3.1). Catalysed by 3beta-hydroxy-Delta5-steroid dehydrogenase / steroid Delta-isomerase: 104915630.
(3) 17alpha-Hydroxyprogesterone <=> 5alpha-Pregnan-17alpha-ol-3,20-dione. 5alpha-Pregnan-17alpha-ol-3,20-dione + NADP+ <=> 17alpha-Hydroxyprogesterone + NADPH + H+ (R13215, EC 1.3.1.22). Catalysed by 3-oxo-5-alpha-steroid 4-dehydrogenase 1: SRD5A1.
(4) 5alpha-Pregnan-17alpha-ol-3,20-dione <=> 5alpha-Pregnane-3alpha,17alpha-diol-20-one. Reaction R13216 or R13217. No gene is listed for this step.
(5) 5alpha-Pregnane-3alpha,17alpha-diol-20-one <=> Androsterone. 5alpha-Pregnane-3alpha,17alpha-diol-20-one + [Reduced NADPH---hemoprotein reductase] + Oxygen <=> Androsterone + Acetate + [Oxidized NADPH---hemoprotein reductase] + H2O (R13218, EC 1.14.14.32). Catalysed by steroid 17alpha-monooxygenase / 17alpha-hydroxyprogesterone deacetylase: CYP17A1.
(6) Androsterone <=> Androstan-3alpha,17beta-diol. Androstan-3alpha,17beta-diol + NAD+ <=> Androsterone + NADH + H+ (R13039, EC 1.1.1.-). Catalysed by hydroxysteroid 17beta dehydrogenase 11: LOC100540432 (100540432), LOC100542219 (100542219).
(7) Androstan-3alpha,17beta-diol <=> Dihydrotestosterone. Androstan-3alpha,17beta-diol + NAD+ <=> Dihydrotestosterone + NADH + H+ (R04330, EC 1.1.1.-). Catalysed by 11-cis-retinol dehydrogenase / 3alpha-hydroxysteroid dehydrogenase: RDH5 (100551395); retinol dehydrogenase / 3alpha-hydroxysteroid dehydrogenase: 100543781.

## Reaction sequence 97 (genes listed for only part of it)
(1) [Protein]-L-serine + UDP-N-acetyl-D-galactosamine <=> Tn antigen. UDP-N-acetyl-D-galactosamine + [Protein]-L-serine <=> UDP + Tn antigen (R05907, EC 2.4.1.41). Catalysed by polypeptide N-acetylgalactosaminyltransferase: GALNT16 (100539607), GALNT15 (100542228), GALNT4 (100542413), GALNT2 (100542831), GALNT18 (100543050), GALNT1 (100544386), GALNT14 (100544591), GALNT3 (100545172), GALNT10 (100545954), GALNT9 (100547543), GALNT12 (100547876), GALNT5 (100548094), GALNTL6 (100548643), GALNT7 (100548952), GALNT17 (100550869), GALNT13 (104909317), GALNT6 (104910881), GALNT11 (104911345).
(2) Tn antigen <=> Thomsen-Friedenreich antigen. UDP-D-galactose + Tn antigen <=> UDP + Thomsen-Friedenreich antigen (R05908, EC 2.4.1.122). Catalysed by glycoprotein-N-acetylgalactosamine 3-beta-galactosyltransferase: C1GALT1 (100542429); C1GALT1-specific chaperone 1: C1GALT1C1 (100543008).
(3) Thomsen-Friedenreich antigen <=> (Gal)1 (GalNAc)1 (GlcNAc)1 (Ser/Thr)1. UDP-N-acetyl-D-glucosamine + Thomsen-Friedenreich antigen <=> UDP + G00025 (R05912, EC 2.4.1.102). Catalysed by beta-1,3-galactosyl-O-glycosyl-glycoprotein beta-1,6-N-acetylglucosaminyltransferase: GCNT1 (100544057); N-acetylglucosaminyltransferase 3, mucin type: GCNT3 (104912819); beta-1,6-N-acetylglucosaminyltransferase 4: GCNT4 (100544422).
(4) From the product of step 1: Tn antigen <=> (GalNAc)1 (GlcNAc)1 (Ser/Thr)1. Reaction R05909. No gene is listed for this step.
(5) (GalNAc)1 (GlcNAc)1 (Ser/Thr)1 <=> (GalNAc)1 (GlcNAc)2 (Ser/Thr)1. UDP-N-acetyl-D-glucosamine + G00028 <=> UDP + G00029 (R05915, EC 2.4.1.148). Catalysed by N-acetylglucosaminyltransferase 3, mucin type: GCNT3.
(6) From the product of step 1: Tn antigen <=> (GalNAc)1 (GlcNAc)1 (Ser/Thr)1. UDP-N-acetyl-D-glucosamine + Tn antigen <=> UDP + G00031 (R05910, EC 2.4.1.102). Catalysed by beta-1,3-galactosyl-O-glycosyl-glycoprotein beta-1,6-N-acetylglucosaminyltransferase: GCNT1.

## Reaction sequence 98 (genes listed for only part of it)
(1) L-Aspartate <=> Iminoaspartate. L-Aspartate + NAD+ <=> Iminoaspartate + NADH + H+ (R07410, EC 1.4.1.21). Catalysed by aspartate dehydrogenase: ASPDH (104917106). Alternatively: L-Aspartate + NADP+ <=> Iminoaspartate + NADPH + H+ (R07407, EC 1.4.1.21). Catalysed by aspartate dehydrogenase: ASPDH.
(2) Iminoaspartate <=> Quinolinate. Reaction R04292. No gene is listed for this step.
(3) Quinolinate <=> Nicotinate D-ribonucleotide. Reaction R03348 (QPRT), as in step 7 of reaction sequence 20.
(4) Nicotinate D-ribonucleotide <=> Deamino-NAD+. Reaction R03005 (NMNAT2, NMNAT1, NMNAT3), as in step 8 of reaction sequence 20.
(5) Deamino-NAD+ <=> NAD+. Reaction R00257 (NADSYN1), as in step 9 of reaction sequence 20.

## Reaction sequence 99 (genes listed for only part of it)
(1) Progesterone <=> 17alpha-Hydroxyprogesterone. Progesterone + [Reduced NADPH---hemoprotein reductase] + Oxygen <=> 17alpha-Hydroxyprogesterone + [Oxidized NADPH---hemoprotein reductase] + H2O (R02211, EC 1.14.14.19). Catalysed by steroid 17alpha-monooxygenase / 17alpha-hydroxyprogesterone deacetylase: CYP17A1.
(2) 17alpha-Hydroxyprogesterone <=> 11-Deoxycortisol. 17alpha-Hydroxyprogesterone + [Reduced NADPH---hemoprotein reductase] + Oxygen <=> 11-Deoxycortisol + [Oxidized NADPH---hemoprotein reductase] + H2O (R03326, EC 1.14.14.16). Catalysed by steroid 21-monooxygenase: CYP21A2 (100538455).
(3) 11-Deoxycortisol <=> Cortisol. Reaction R02843. No gene is listed for this step.
(4) Cortisol <=> Cortisone. Cortisol + NAD+ <=> Cortisone + NADH + H+ (R02834, EC 1.1.1.-). Catalysed by corticosteroid 11-beta-dehydrogenase isozyme 2: HSD11B2 (100548201). Alternatively: Cortisol + NADP+ <=> Cortisone + NADPH + H+ (R02836, EC 1.1.1.146). Catalysed by corticosteroid 11-beta-dehydrogenase isozyme 1: HSD11B1L (100540872), HSD11B1 (100550364), 100550517.

## Reaction sequence 100
(1) Octanoyl-[acp] <=> [Lipoyl-carrier protein E2]-N6-octanoyl-L-lysine. Octanoyl-[acp] + Lipoyl-carrier protein E2 <=> [Lipoyl-carrier protein E2]-N6-octanoyl-L-lysine + Acyl-carrier protein (R12427, EC 2.3.1.181). Catalysed by lipoyltransferase 1: LIPT1.
(2) [Lipoyl-carrier protein E2]-N6-octanoyl-L-lysine <=> Enzyme N6-(dihydrolipoyl)lysine. [Lipoyl-carrier protein E2]-N6-octanoyl-L-lysine + [Fe-S] cluster scaffold protein carrying a [4Fe-4S]2+ cluster + 2 S-Adenosyl-L-methionine + 2 Reduced [2Fe-2S] ferredoxin + 8 H+ <=> Enzyme N6-(dihydrolipoyl)lysine + [Fe-S] cluster scaffold protein + 2 Hydrogen sulfide + 4 Fe2+ + 2 L-Methionine + 2 5'-Deoxyadenosine + 2 Oxidized [2Fe-2S] ferredoxin (R12423, EC 2.8.1.8). Catalysed by lipoyl synthase: LIAS.
(3) From the substrate of step 1: Octanoyl-[acp] <=> [Glycine cleavage system H]-N6-octanoyl-L-lysine. Reaction R12428 (LIPT2), as in step 1 of reaction sequence 75.
(4) [Glycine cleavage system H]-N6-octanoyl-L-lysine <=> Dihydrolipoylprotein. Reaction R12424 (LIAS), as in step 2 of reaction sequence 75.

## Reaction sequence 101 (genes listed for only part of it)
(1) Betaine <=> N,N-Dimethylglycine. Reaction R13016. No gene is listed for this step.
(2) N,N-Dimethylglycine <=> Sarcosine. Reaction R01565 (DMGDH), as in step 2 of reaction sequence 76.
(3) Sarcosine <=> Glycine. Sarcosine + H2O + Oxygen <=> Glycine + Formaldehyde + Hydrogen peroxide (R00610, EC 1.5.3.1). Catalysed by sarcosine oxidase / L-pipecolate oxidase: PIPOX (100540414).
(4) Glycine <=> L-Serine. Reaction R00945 (SHMT1, SHMT2), as in step 1 of reaction sequence 34.
(5) L-Serine <=> Pyruvate. L-Serine <=> Pyruvate + Ammonia (R00220, EC 4.3.1.17, 4.3.1.19). Catalysed by threonine dehydratase: LOC100538632 (100538632); L-serine/L-threonine ammonia-lyase: SDSL (100539678).

## Reaction sequence 102 (genes listed for only part of it)
(1) [Protein]-L-serine <=> (Xyl)1 (Ser)1. UDP-D-xylose + [Protein]-L-serine <=> UDP + G00154 (R05925, EC 2.4.2.26). Catalysed by protein xylosyltransferase: XYLT2 (100539167), XYLT1 (100544774).
(2) (Xyl)1 (Ser)1 <=> (Gal)1 (Xyl)1 (Ser)1. UDP-D-galactose + G00154 <=> UDP + G00155 (R05926, EC 2.4.1.133). Catalysed by xylosylprotein 4-beta-galactosyltransferase: B4GALT7 (100549378).
(3) (Gal)1 (Xyl)1 (Ser)1 <=> (Gal)2 (Xyl)1 (Ser)1. UDP-D-galactose + G00155 <=> UDP + G00156 (R05927, EC 2.4.1.134). Catalysed by galactosylxylosylprotein 3-beta-galactosyltransferase: B3GALT6 (104914138).
(4) (Gal)2 (Xyl)1 (Ser)1 <=> (Gal)2 (GlcA)1 (Xyl)1 (Ser)1. Reaction R05928. No gene is listed for this step.

## Reaction sequence 103 (genes listed for only part of it)
(1) (Glc)3 (GlcNAc)2 (Man)9 (Asn)1 <=> (Glc)2 (GlcNAc)2 (Man)9 (Asn)1. H2O + G00009 <=> beta-D-Glucose + G00171 (R05979, EC 3.2.1.106). Catalysed by mannosyl-oligosaccharide glucosidase: MOGS (104916406).
(2) (Glc)2 (GlcNAc)2 (Man)9 (Asn)1 <=> (Glc)1 (GlcNAc)2 (Man)9 (Asn)1. Reaction R05980. No gene is listed for this step.
(3) (Glc)1 (GlcNAc)2 (Man)9 (Asn)1 <=> (GlcNAc)2 (Man)9 (Asn)1. Reaction R05981. No gene is listed for this step.
(4) (GlcNAc)2 (Man)9 (Asn)1 <=> (GlcNAc)2 (Man)8 (Asn)1. H2O + G00011 <=> D-Mannose + G10694 (R06722, EC 3.2.1.209). Catalysed by endoplasmic reticulum Man9GlcNAc2 1,2-alpha-mannosidase: MAN1B1 (100543997).
(5) (GlcNAc)2 (Man)8 (Asn)1 <=> (GlcNAc)2 (Man)5 (Asn)1. G10694 + 3 H2O <=> G00012 + 3 D-Mannose (R12479, EC 3.2.1.113). Catalysed by mannosyl-oligosaccharide alpha-1,2-mannosidase: MAN1A2 (100546016), MAN1C1 (100549489), MAN1A1 (100549765).

## Reaction sequence 104 (genes listed for only part of it)
(1) Cholic acid <=> Choloyl-CoA. Reaction R02794. No gene is listed for this step.
(2) Choloyl-CoA <=> Taurocholate. Choloyl-CoA + Taurine <=> CoA + Taurocholate (R03720, EC 2.3.1.65). Catalysed by bile acid-CoA:amino acid N-acyltransferase: 100539658.
(3) From the product of step 1: Choloyl-CoA <=> Glycocholate. Choloyl-CoA + Glycine <=> CoA + Glycocholate (R03718, EC 2.3.1.65). Catalysed by bile acid-CoA:amino acid N-acyltransferase: 100539658.

## Reaction sequence 105 (genes listed for only part of it)
(1) Phosphatidate <=> CDP-diacylglycerol. CTP + Phosphatidate <=> Diphosphate + CDP-diacylglycerol (R01799, EC 2.7.7.41). Catalysed by phosphatidate cytidylyltransferase: CDS2 (100539730), CDS1 (100545832).
(2) CDP-diacylglycerol <=> Phosphatidylserine. Reaction R01800. No gene is listed for this step.
(3) Phosphatidylserine <=> Phosphatidylethanolamine. Phosphatidylserine <=> Phosphatidylethanolamine + CO2 (R02055, EC 4.1.1.65). Catalysed by phosphatidylserine decarboxylase: PISD (100548052).

## Further reactions
Obtusifoliol <=> 4alpha-Methyl-5alpha-ergosta-8,14,24(28)-trien-3beta-ol. Obtusifoliol + 3 [Reduced NADPH---hemoprotein reductase] + 3 Oxygen <=> 4alpha-Methyl-5alpha-ergosta-8,14,24(28)-trien-3beta-ol + Formate + 3 [Oxidized NADPH---hemoprotein reductase] + 4 H2O (R05731, EC 1.14.14.154). Catalysed by sterol 14alpha-demethylase: CYP51A1.
4alpha-Methylfecosterol <=> 24-Methylenelophenol (R07484, EC 5.3.3.5). Catalysed by cholestenol Delta-isomerase: EBP.
Delta7-Avenasterol <=> 5-Dehydroavenasterol. Delta7-Avenasterol + 2 Ferrocytochrome b5 + Oxygen + 2 H+ <=> 5-Dehydroavenasterol + 2 Ferricytochrome b5 + 2 H2O (R07486, EC 1.14.19.20). Catalysed by Delta7-sterol 5-desaturase: SC5D.
5-Dehydroavenasterol <=> Isofucosterol (R07487, EC 1.3.1.21). Catalysed by 7-dehydrocholesterol reductase: 100550588.
Isofucosterol <=> beta-Sitosterol. Isofucosterol + NADPH + H+ <=> beta-Sitosterol + NADP+ (R07488, EC 1.3.1.-). Catalysed by Delta24-sterol reductase: DHCR24.
Episterol <=> 5-Dehydroepisterol. Episterol + 2 Ferrocytochrome b5 + Oxygen + 2 H+ <=> 5-Dehydroepisterol + 2 Ferricytochrome b5 + 2 H2O (R07491, EC 1.14.19.20). Catalysed by Delta7-sterol 5-desaturase: SC5D.
5-Dehydroepisterol <=> 24-Methylenecholesterol (R07492, EC 1.3.1.21). Catalysed by 7-dehydrocholesterol reductase: 100550588.
24-Methylenecholesterol <=> Campesterol. 24-Methylenecholesterol + NADPH + H+ <=> Campesterol + NADP+ (R07493, EC 1.3.1.-). Catalysed by Delta24-sterol reductase: DHCR24.
(3S)-Citramalyl-CoA <=> Acetyl-CoA + Pyruvate (R00237, EC 4.1.3.25). Catalysed by (S)-citramalyl-CoA lyase: CLYBL (100541392).
OPC8-CoA <=> trans-2-Enoyl-OPC8-CoA. OPC8-CoA + FAD <=> trans-2-Enoyl-OPC8-CoA + FADH2 (R07888, EC 1.3.3.6). Catalysed by acyl-CoA oxidase: ACOX3, ACOX1.
3-Oxo-OPC8-CoA <=> OPC6-CoA. OPC6-CoA + Acetyl-CoA <=> CoA + 3-Oxo-OPC8-CoA (R07891, EC 2.3.1.16). Catalysed by acetyl-CoA acyltransferase 1: ACAA1.
OPC6-CoA <=> trans-2-Enoyl-OPC6-CoA. OPC6-CoA + FAD <=> trans-2-Enoyl-OPC6-CoA + FADH2 (R07892, EC 1.3.3.6). Catalysed by acyl-CoA oxidase: ACOX3, ACOX1.
3-Oxo-OPC6-CoA <=> OPC4-CoA. OPC4-CoA + Acetyl-CoA <=> CoA + 3-Oxo-OPC6-CoA (R07895, EC 2.3.1.16). Catalysed by acetyl-CoA acyltransferase 1: ACAA1.
OPC4-CoA <=> trans-2-Enoyl-OPC4-CoA. OPC4-CoA + FAD <=> trans-2-Enoyl-OPC4-CoA + FADH2 (R07896, EC 1.3.3.6). Catalysed by acyl-CoA oxidase: ACOX3, ACOX1.
3-Oxo-OPC4-CoA <=> (+)-7-Isojasmonic acid CoA. (+)-7-Isojasmonic acid CoA + Acetyl-CoA <=> CoA + 3-Oxo-OPC4-CoA (R07899, EC 2.3.1.16). Catalysed by acetyl-CoA acyltransferase 1: ACAA1.
Citrate <=> Acetyl-CoA. ATP + Citrate + CoA <=> ADP + Orthophosphate + Acetyl-CoA + Oxaloacetate (R00352, EC 2.3.3.8). Catalysed by ATP citrate (pro-S)-lyase: ACLY (100544111).
(2S)-Ethylmalonyl-CoA <=> (2R)-Ethylmalonyl-CoA (R09979, EC 5.1.99.1). Catalysed by methylmalonyl-CoA/ethylmalonyl-CoA epimerase: MCEE.
2-Oxoglutarate <=> L-Glutamate. L-Glutamate + NADP+ + H2O <=> 2-Oxoglutarate + Ammonia + NADPH + H+ (R00248, EC 1.4.1.3). Catalysed by glutamate dehydrogenase (NAD(P)+): GLUD1 (100545431).
D-Erythrose 4-phosphate + Glycerone phosphate <=> Sedoheptulose 1,7-bisphosphate. Sedoheptulose 1,7-bisphosphate <=> Glycerone phosphate + D-Erythrose 4-phosphate (R01829, EC 4.1.2.13). Catalysed by fructose-bisphosphate aldolase, class I: ALDOB, ALDOC.
3-Methyl-2-oxobutanoic acid <=> L-Valine. L-Valine + 2-Oxoglutarate <=> 3-Methyl-2-oxobutanoic acid + L-Glutamate (R01214, EC 2.6.1.42). Catalysed by branched-chain amino acid aminotransferase: BCAT1.
(S)-3-Methyl-2-oxopentanoic acid <=> L-Isoleucine. L-Isoleucine + 2-Oxoglutarate <=> (S)-3-Methyl-2-oxopentanoic acid + L-Glutamate (R02199, EC 2.6.1.42). Catalysed by branched-chain amino acid aminotransferase: BCAT1.
D-Glycerate <=> 2-Phospho-D-glycerate. D-Glycerate + ATP <=> 2-Phospho-D-glycerate + ADP (R08572, EC 2.7.1.165). Catalysed by glycerate 2-kinase: GLYCTK (100549635).
Malonyl-[acp] methyl ester <=> 3-Ketoglutaryl-[acp] methyl ester. Malonyl-[acp] methyl ester + Malonyl-[acyl-carrier protein] <=> 3-Ketoglutaryl-[acp] methyl ester + CO2 + Acyl-carrier protein (R10115, EC 2.3.1.179). Catalysed by 3-oxoacyl-[acyl-carrier-protein] synthase II: OXSM.
Glutaryl-[acp] methyl ester <=> 3-Ketopimeloyl-[acp] methyl ester. Glutaryl-[acp] methyl ester + Malonyl-[acyl-carrier protein] <=> 3-Ketopimeloyl-[acp] methyl ester + CO2 + Acyl-carrier protein (R10119, EC 2.3.1.179). Catalysed by 3-oxoacyl-[acyl-carrier-protein] synthase II: OXSM.
alpha-D-Sedoheptulopyranose 7-phosphate <=> 2-epi-5-epi-Valiolone. alpha-D-Sedoheptulopyranose 7-phosphate <=> 2-epi-5-epi-Valiolone + Orthophosphate (R10937, EC 4.2.3.152). Catalysed by 2-epi-5-epi-valiolone synthase: 100539368.
Dodecanoyl-[acyl-carrier protein] <=> Dodecanoic acid. Dodecanoyl-[acyl-carrier protein] + H2O <=> Acyl-carrier protein + Dodecanoic acid (R04014, EC 3.1.2.21). Catalysed by medium-chain acyl-[acyl-carrier-protein] hydrolase: OLAH (100547884).
Uridine <=> alpha-D-Ribose 1-phosphate. Uridine + Orthophosphate <=> Uracil + alpha-D-Ribose 1-phosphate (R01876, EC 2.4.2.3). Catalysed by uridine phosphorylase: UPP1 (100541348), UPP2 (100548549).
Riboflavin <=> FMN. ATP + Riboflavin <=> ADP + FMN (R00549, EC 2.7.1.26). Catalysed by riboflavin kinase: RFK (100543901), 104916518.
FMN <=> FAD. ATP + FMN <=> Diphosphate + FAD (R00161, EC 2.7.7.2). Catalysed by FAD synthetase: FLAD1 (100545195).
5-Methoxy-2-methyl-3-(all-trans-polyprenyl)benzene-1,4-diol <=> 3-Demethylubiquinol. 5-Methoxy-2-methyl-3-(all-trans-polyprenyl)benzene-1,4-diol + Reduced acceptor + Oxygen <=> 3-Demethylubiquinol + Acceptor + H2O (R12067, EC 1.14.99.60). Catalysed by 3-demethoxyubiquinol 3-hydroxylase: COQ7.
L-Cystathionine <=> L-Homocysteine. L-Cystathionine + H2O <=> L-Homocysteine + Ammonia + Pyruvate (R01286, EC 4.4.1.13). Catalysed by kynurenine---oxoglutarate transaminase / cysteine-S-conjugate beta-lyase / glutamine---phenylpyruvate transaminase: KYAT1 (100545698), KYAT3 (100546759).
L-Homocysteine <=> L-Methionine. 5-Methyltetrahydrofolate + L-Homocysteine <=> Tetrahydrofolate + L-Methionine (R00946, EC 2.1.1.13). Catalysed by 5-methyltetrahydrofolate--homocysteine methyltransferase: MTR (100549200).
Cob(II)yrinate a,c diamide <=> Adenosyl cobyrinate a,c diamide. 2 ATP + 2 Cob(II)yrinate a,c diamide + [Reduced NADPH---hemoprotein reductase] <=> 2 Triphosphate + 2 Adenosyl cobyrinate a,c diamide + [Oxidized NADPH---hemoprotein reductase] (R12184, EC 2.5.1.17). Catalysed by cob(I)alamin adenosyltransferase: MMAB (100539370).
5-Carboxy-2-pentenoyl-CoA <=> (3S)-3-Hydroxyadipyl-CoA. 5-Carboxy-2-pentenoyl-CoA + H2O <=> (3S)-3-Hydroxyadipyl-CoA (R06942, EC 4.2.1.17). Catalysed by enoyl-CoA hydratase: ECHS1; enoyl-CoA hydratase / 3-hydroxyacyl-CoA dehydrogenase / 3,2-trans-enoyl-CoA isomerase: EHHADH; enoyl-CoA hydratase / long-chain 3-hydroxyacyl-CoA dehydrogenase: HADHA.
(3S)-3-Hydroxyadipyl-CoA <=> 3-Oxoadipyl-CoA. (3S)-3-Hydroxyadipyl-CoA + NAD+ <=> 3-Oxoadipyl-CoA + NADH + H+ (R06941, EC 1.1.1.35). Catalysed by 3-hydroxyacyl-CoA dehydrogenase: HADH; enoyl-CoA hydratase / 3-hydroxyacyl-CoA dehydrogenase / 3,2-trans-enoyl-CoA isomerase: EHHADH.
Coproporphyrin III <=> Fe-coproporphyrin III. Fe-coproporphyrin III + 2 H+ <=> Coproporphyrin III + Fe2+ (R11329, EC 4.99.1.9). Catalysed by protoporphyrin/coproporphyrin ferrochelatase: FECH.
D-Fructose 6-phosphate <=> D-Mannose 6-phosphate. D-Mannose 6-phosphate <=> D-Fructose 6-phosphate (R00772, EC 5.3.1.8). Catalysed by mannose-6-phosphate isomerase: MPI (100545896).
Oxaloacetate <=> L-Aspartate. L-Aspartate + 2-Oxoglutarate <=> Oxaloacetate + L-Glutamate (R00355, EC 2.6.1.1). Catalysed by aspartate aminotransferase, cytoplasmic: GOT1; aspartate aminotransferase, mitochondrial: GOT2.
Pyruvate <=> L-Alanine. L-Alanine + 2-Oxoglutarate <=> Pyruvate + L-Glutamate (R00258, EC 2.6.1.2). Catalysed by alanine transaminase: GPT2 (100550762).
Glycine <=> 5-Aminolevulinate. Succinyl-CoA + Glycine <=> 5-Aminolevulinate + CoA + CO2 (R00830, EC 2.3.1.37). Catalysed by 5-aminolevulinate synthase: ALAS1 (100547950).
7,8-Dihydroneopterin 3'-triphosphate <=> 6-Carboxy-5,6,7,8-tetrahydropterin. 7,8-Dihydroneopterin 3'-triphosphate + H2O <=> 6-Carboxy-5,6,7,8-tetrahydropterin + Acetaldehyde + Triphosphate (R09959, EC 4.1.2.50). Catalysed by 6-pyruvoyltetrahydropterin/6-carboxytetrahydropterin synthase: PTS.
Acetate <=> Acetyl-CoA. ATP + Acetate + CoA <=> AMP + Diphosphate + Acetyl-CoA (R00235, EC 6.2.1.1). Catalysed by acetyl-CoA synthetase: ACSS1 (100538464), LOC100541607 (100541607), ACSS2 (100542964).

The pathway described above: Metabolic pathways - Meleagris gallopavo (turkey)
KEGG pathway mgp01100
